SRR9220187.asm1 (Gibbons-Lab/2021_microbiome_course_data): Polyprenyl Metabolism
Organism: an organism or community that the file does not name
3 reactions and 2 genes.
The model file names no subsystems; reactions are grouped by the subsystem or pathway that their identifiers have in BiGG, VMH, KEGG or MetaCyc, so a group may be only a fragment of its pathway.

1. Decaprenyl synthase, EC 2.5.1.91
   Farnesyl diphosphate + 7 Isopentenyl diphosphate → All trans Decaprenyl diphosphate + 7 Diphosphate  (cytosol)
   Genes: k141_23_70 or k141_51_17
   Rhea 27802, 27803; KEGG R09249; MetaNetX MNXR97778

2. Undecaprenyl-diphosphate synthase
   All trans Decaprenyl diphosphate + Isopentenyl diphosphate + H+ → Diphosphate + Undecaprenyl diphosphate  (cytosol)
   Genes: k141_23_70
   MetaNetX MNXR105052

3. IPDPUDCT
   Geranylgeranyl diphosphate + 7 Isopentenyl diphosphate + H+ → 7 Diphosphate + Undecaprenyl diphosphate  (cytosol)
   Genes: k141_23_70